4 hydroxyphenylacetate catabolism in an organism or community that the file does not name
Subsystem of 5C01 (sirno/niche_expansion_data), a genome-scale metabolic model of an organism or community that the file does not name. It holds 8 reactions and 11 genes.
The model file names no subsystems; reactions are grouped by the subsystem or pathway that their identifiers have in BiGG, VMH, KEGG or MetaCyc, so a group may be only a fragment of its pathway.

1. 4 hydroxyphenylacetate 3 monooxygenase FADH2 (4HOXPACMOF), EC 1.14.14.9
   FADH2 + O2 + 4-Hydroxyphenylacetate -> FAD + H2O + 3-4-Dihydroxyphenylacetate  (cytosol)
   Genes: SEED_fig_1060_9_peg_4018

2. 3 4 dihydroxyphenylacetate 2 3 dioxygenase (DHPDO), EC 1.13.11.15
   O2 + 3-4-Dihydroxyphenylacetate -> H+ + 2-Hydroxy-5-carboxymethylmuconate-Semialdehyde  (cytosol)
   Genes: SEED_fig_1060_9_peg_1545

3. 4 carboxy 2 hydroxymuconate 6 semialdehyde dehydrogenase (CMCMSAD), EC 1.2.1.60
   H2O + NAD+ + 2-Hydroxy-5-carboxymethylmuconate-Semialdehyde -> 2 H+ + NADH + 5-Carboxymethyl-2-hydroxymuconate  (cytosol)
   Genes: SEED_fig_1060_9_peg_1546

4. 5 carboxymethyl 2 hydroxymuconate delta isomerase (CMHMI), EC 5.3.3.10
   5-Carboxymethyl-2-hydroxymuconate -> 5-Carboxy-2-oxohept-3-enedioate  (cytosol)
   Genes: SEED_fig_1060_9_peg_4193

5. 5 carboxy 2 oxohept 3 enedioate decarboxylation (OPTCCL)
   H+ + 5-Carboxy-2-oxohept-3-enedioate -> CO2 + 2-Hydroxyhepta-2-4-dienedioate  (cytosol)
   Genes: SEED_fig_1060_9_peg_215 or SEED_fig_1060_9_peg_2309

6. 2hh24dd hydratase (2HH24DDH)
   H2O + 2-Hydroxyhepta-2-4-dienedioate -> 4-Hydroxy-2-ketopimelate  (cytosol)
   Genes: SEED_fig_1060_9_peg_1541 or SEED_fig_1060_9_peg_3217

7. 4h2kpi Lyase (4H2KPILY), EC 4.1.2.52
   4-Hydroxy-2-ketopimelate -> Pyruvate + Succinic semialdehyde  (cytosol)
   Genes: SEED_fig_1060_9_peg_1540 or SEED_fig_1060_9_peg_3218

8. 4 hydroxyphenylacetate 3 monooxygenase nadh (HPA3MO), EC 1.14.14.9
   H+ + NADH + O2 + 4-Hydroxyphenylacetate -> H2O + NAD+ + 3-4-Dihydroxyphenylacetate  (cytosol)
   Genes: SEED_fig_1060_9_peg_2581 or SEED_fig_1060_9_peg_4018

Genes: SEED_fig_1060_9_peg_1541, SEED_fig_1060_9_peg_3217, SEED_fig_1060_9_peg_1540, SEED_fig_1060_9_peg_3218, SEED_fig_1060_9_peg_4018, SEED_fig_1060_9_peg_1546, SEED_fig_1060_9_peg_4193, SEED_fig_1060_9_peg_1545, SEED_fig_1060_9_peg_2581, SEED_fig_1060_9_peg_215, SEED_fig_1060_9_peg_2309